Pathway: Glycerophospholipid metabolism - Campylobacter lari subsp. concheus LMG 11760
KEGG pathway cll00564
Organism: Campylobacter lari subsp. concheus LMG 11760 (Prokaryotes > Bacteria > Campylobacterota > Campylobacter)
Derived from the reference map by orthology, which does not show that the pathway is active here.
Only part of this genome's gene assignments is listed here.
Class: Metabolism > Lipid metabolism

[Phosphatidylcholine (PC) biosynthesis, PE => PC (module M00091, complete in this genome)]
1. Phosphatidylethanolamine => Phosphatidyl-N-methylethanolamine. S-Adenosyl-L-methionine + Phosphatidylethanolamine <=> S-Adenosyl-L-homocysteine + Phosphatidyl-N-methylethanolamine (R02056, EC 2.1.1.17). Catalysed by phosphatidylethanolamine/phosphatidyl-N-methylethanolamine N-methyltransferase: CONCH_0509.
2. Phosphatidyl-N-methylethanolamine => Phosphatidyl-N-dimethylethanolamine. S-Adenosyl-L-methionine + Phosphatidyl-N-methylethanolamine <=> S-Adenosyl-L-homocysteine + Phosphatidyl-N-dimethylethanolamine (R03424, EC 2.1.1.71). Catalysed by phosphatidylethanolamine/phosphatidyl-N-methylethanolamine N-methyltransferase: CONCH_0509.
3. Phosphatidyl-N-dimethylethanolamine => Phosphatidylcholine. S-Adenosyl-L-methionine + Phosphatidyl-N-dimethylethanolamine <=> S-Adenosyl-L-homocysteine + Phosphatidylcholine (R01320, EC 2.1.1.71). Catalysed by phosphatidylethanolamine/phosphatidyl-N-methylethanolamine N-methyltransferase: CONCH_0509.

[Phosphatidylethanolamine (PE) biosynthesis, PA => PS => PE (module M00093, complete in this genome)]
1. Phosphatidate => CDP-diacylglycerol. CTP + Phosphatidate <=> Diphosphate + CDP-diacylglycerol (R01799, EC 2.7.7.41). Catalysed by phosphatidate cytidylyltransferase: cdsA (CONCH_1480).
2. CDP-diacylglycerol => Phosphatidylserine. CDP-diacylglycerol + L-Serine <=> CMP + Phosphatidylserine (R01800, EC 2.7.8.8). Catalysed by CDP-diacylglycerol---serine O-phosphatidyltransferase: pssA (CONCH_1214).
3. Phosphatidylserine => Phosphatidylethanolamine. Phosphatidylserine <=> Phosphatidylethanolamine + CO2 (R02055, EC 4.1.1.65). Catalysed by phosphatidylserine decarboxylase: psd (CONCH_0580), CONCH_1213.

[Further reactions]
- 1,2-Diacyl-sn-glycerol => Phosphatidate. ATP + 1,2-Diacyl-sn-glycerol <=> ADP + Phosphatidate (R02240, EC 2.7.1.107). Catalysed by diacylglycerol kinase (ATP): dgkA (CONCH_0041).
- Phosphatidylcholine => 1-Acyl-sn-glycero-3-phosphocholine. Phosphatidylcholine + H2O <=> 1-Acyl-sn-glycero-3-phosphocholine + Fatty acid (R01315, EC 3.1.1.4). Catalysed by phospholipase A1/A2: pldA (CONCH_1484).
- Phosphatidylcholine => 2-Acyl-sn-glycero-3-phosphocholine. Phosphatidylcholine + H2O <=> 2-Acyl-sn-glycero-3-phosphocholine + Fatty acid (R01316, EC 3.1.1.32). Catalysed by phospholipase A1/A2: pldA.
- sn-Glycerol 3-phosphate <=> Glycerone phosphate. sn-Glycerol 3-phosphate + NAD+ <=> Glycerone phosphate + NADH + H+ (R00842, EC 1.1.1.94). Catalysed by glycerol-3-phosphate dehydrogenase (NAD(P)+): gpsA (CONCH_1166).
- 1-Acyl-sn-glycerol 3-phosphate => Phosphatidate. Phosphatidate + CoA <=> 1-Acyl-sn-glycerol 3-phosphate + Acyl-CoA (R02241, EC 2.3.1.51). Catalysed by 1-acyl-sn-glycerol-3-phosphate acyltransferase: plsC (CONCH_0717).
- sn-Glycerol 3-phosphate <=> Glycerone phosphate. sn-Glycerol 3-phosphate + NADP+ <=> Glycerone phosphate + NADPH + H+ (R00844, EC 1.1.1.94). Catalysed by glycerol-3-phosphate dehydrogenase (NAD(P)+): gpsA.
- sn-Glycerol 3-phosphate => 1-Acyl-sn-glycerol 3-phosphate. Acyl phosphate + sn-Glycerol 3-phosphate <=> 1-Acyl-sn-glycerol 3-phosphate + Orthophosphate (R12241, EC 2.3.1.275). Catalysed by acyl phosphate:glycerol-3-phosphate acyltransferase: plsY (CONCH_0172).
- Phosphatidylserine => 2-Acyl-sn-glycero-3-phosphoserine. Phosphatidylserine + H2O <=> 2-Acyl-sn-glycero-3-phosphoserine + Fatty acid (R04034, EC 3.1.1.32). Catalysed by phospholipase A1/A2: pldA.
- Phosphatidylethanolamine => 1-Acyl-sn-glycero-3-phosphoethanolamine. Phosphatidylethanolamine + H2O <=> 1-Acyl-sn-glycero-3-phosphoethanolamine + Fatty acid (R02053, EC 3.1.1.4). Catalysed by phospholipase A1/A2: pldA.
- Phosphatidylethanolamine => 2-Acyl-sn-glycero-3-phosphoethanolamine. Phosphatidylethanolamine + H2O <=> 2-Acyl-sn-glycero-3-phosphoethanolamine + Fatty acid (R02054, EC 3.1.1.32). Catalysed by phospholipase A1/A2: pldA.
- 2-Acyl-sn-glycero-3-phosphoethanolamine => Phosphatidylethanolamine. Acyl-[acyl-carrier protein] + 2-Acyl-sn-glycero-3-phosphoethanolamine <=> Acyl-carrier protein + Phosphatidylethanolamine (R04864, EC 2.3.1.40). Catalysed by acyl-[acyl-carrier-protein]-phospholipid O-acyltransferase / long-chain-fatty-acid--[acyl-carrier-protein] ligase: aas (CONCH_0871).
- CDP-diacylglycerol => Phosphatidylglycerophosphate. CDP-diacylglycerol + sn-Glycerol 3-phosphate <=> CMP + Phosphatidylglycerophosphate (R01801, EC 2.7.8.5). Catalysed by CDP-diacylglycerol---glycerol-3-phosphate 3-phosphatidyltransferase: pgsA (CONCH_0633).
- Phosphatidylglycerophosphate => Phosphatidylglycerol. Phosphatidylglycerophosphate + H2O <=> Phosphatidylglycerol + Orthophosphate (R02029, EC 3.1.3.27). Catalysed by phosphatidylglycerophosphatase A: pgpA (CONCH_0244).

[Modules complete in this genome]
- Phosphatidylcholine (PC) biosynthesis, PE => PC (M00091)
- Phosphatidylethanolamine (PE) biosynthesis, PA => PS => PE (M00093)
